Gut microbiome atlas model msp_0468: Lipopolysaccharide biosynthesis
Organism: Firmicutes bacterium CAG:41 / [Clostridium] sp. 2789STDY5834935 & sp. 2789STDY5608853 (metagenomic species pangenome msp_0468)
10 reactions.
The model file names no subsystems; reactions are grouped by the subsystem or pathway that their identifiers have in BiGG, VMH, KEGG or MetaCyc, so a group may be only a fragment of its pathway.

- CTP + KDO → PPi + CMP-KDO in the cytosol. CTP:3-deoxy-D-manno-octulosonate cytidylyltransferase (EC 2.7.7.38), no gene assigned.
- CMP-KDO + Lipid IV(A) ⇌ CMP + KDO-lipid IV(A) in the cytosol. 3-deoxy-D-manno-octulosonic acid transferase (EC 2.-.-.-), no gene assigned.
- CMP-KDO + KDO-lipid IV(A) ⇌ CMP + kdo2-lipid iva in the cytosol. 3-deoxy-D-manno-octulosonic acid transferase (EC 2.-.-.-), no gene assigned.
- kdo2-lipid iva + Dodecanoyl-ACP → Lauroyl-KDO2-lipid IV(A) + ACP in the cytosol. Endotoxin Synthesis (lauroyl transferase) (EC 2.3.1.-), no gene assigned.
- Sedoheptulose7-phosphate ⇌ D-Glycero-D-manno-heptose7-phosphate in the cytosol. sedoheptulose 7-phosphate isomerase (EC 5.-.-.-), no gene assigned.
- ATP + D-Glycero-D-manno-heptose7-phosphate → ADP + D-Glycero-D-manno-heptose1-7-bisphosphate in the cytosol. D-glycero-D-manno-heptose 7-phosphate kinase (EC 2.7.-.-, 2.7.1.-), no gene assigned.
- H2O + D-Glycero-D-manno-heptose1-7-bisphosphate → Phosphate + H+ + D-Glycero-D-manno-heptose1-phosphate in the cytosol. D-glycero-D-manno-heptose 1,7-bisphosphate phosphatase (EC 3.1.-.-), no gene assigned.
- ATP + D-Glycero-D-manno-heptose1-phosphate ⇌ PPi + ADP-D-glycero-D-manno-heptose in the cytosol. D-glycero-D-manno-hepose 1-phosphate adenyltransferase (EC 2.7.-.-, 2.7.7.-), no gene assigned.
- UDP-N-acetylglucosamine + HMA → UDP-3-O-(beta-hydroxymyristoyl)-N-acetylglucosamine + ACP in the cytosol. (R)-3-Hydroxytetradecanoly-[acyl-carrier-protein]:UDP-N-acetyl- (EC 2.3.1.129), no gene assigned.
- H2O + UDP-3-O-(beta-hydroxymyristoyl)-N-acetylglucosamine → Acetate + UDP-3-O-(beta-hydroxymyristoyl)-D-glucosamine in the cytosol. UDP-3-O-acetylglucosamine deacetylase (EC 3.5.1.-), no gene assigned.